One subsystem of AGORA2 Bacteroides vulgatus ERR2221276, a genome-scale metabolic model of Bacteroides vulgatus ERR2221276, version 2.01: 4 reactions.

1. H+/K+ Gastric/Non-Gastric P-ATPase And ABC ATPase, periplasmatic, EC 3.6.3.10, 3.6.3.12
   ATP [cytosol] + Water [cytosol] + potassium [periplasm] => ADP [cytosol] + proton [periplasm] + potassium [cytosol] + hydrogenphosphate [cytosol]

2. Beta-2-1 fructan degradation, extracellular, periplasmatic
   2 Water + Kestose (2 fru, 1 glc inulin-type fructo-oligosaccharide) => 2 D-Fructose + D-glucose  (periplasm)

3. Beta-2-1 fructan degradation, extracellular, periplasmatic
   4 Water + Kestopentaose (4 fru, 1 glc inulin-type fructo-oligosaccharide) => 4 D-Fructose + D-glucose  (periplasm)

4. Beta-2-1 fructan degradation, extracellular, periplasmatic
   3 Water + Kestotetraose (3 fru, 1 glc inulin-type fructo-oligosaccharide) => 3 D-Fructose + D-glucose  (periplasm)

Subsystem: Drug metabolism